Pathway: D-Amino acid metabolism - Streptococcus thermophilus LMD-9
KEGG pathway ste00470
Organism: Streptococcus thermophilus LMD-9 (Prokaryotes > Bacteria > Bacilli > Streptococcus)
The steps and any description are KEGG's general ones. This genome's genes are matched to them by orthology.
Class: Metabolism > Metabolism of other amino acids

Reactions
- L-Alanine <=> D-Alanine (R00401, EC 5.1.1.1). Catalysed by alanine racemase: STER_1701.
- D-Alanine => D-Alanyl-D-alanine. ATP + 2 D-Alanine <=> ADP + Orthophosphate + D-Alanyl-D-alanine (R01150, EC 6.3.2.4). Catalysed by D-alanine-D-alanine ligase: STER_1544.
- D-Alanine => O-D-Alanyl-poly(ribitol phosphate). ATP + D-Alanine + Poly(ribitol phosphate) <=> AMP + Diphosphate + O-D-Alanyl-poly(ribitol phosphate) (R02718, EC 6.1.1.13). Catalysed by D-alanine--poly(phosphoribitol) ligase subunit 1: STER_0802; D-alanine--poly(phosphoribitol) ligase subunit 2: STER_0804.
- D-Glutamate => UDP-N-acetylmuramoyl-L-alanyl-D-glutamate. ATP + UDP-N-acetylmuramoyl-L-alanine + D-Glutamate <=> ADP + Orthophosphate + UDP-N-acetylmuramoyl-L-alanyl-D-glutamate (R02783, EC 6.3.2.9). Catalysed by UDP-N-acetylmuramoylalanine--D-glutamate ligase: STER_0773.
- L-Glutamate <=> D-Glutamate (R00260, EC 5.1.1.3). Catalysed by glutamate racemase: STER_0302.
- meso-2,6-Diaminoheptanedioate => L-Lysine. meso-2,6-Diaminoheptanedioate <=> L-Lysine + CO2 (R00451, EC 4.1.1.20). Catalysed by diaminopimelate decarboxylase: STER_0299.
